One subsystem of Path2Models BMID000000142457, a genome-scale metabolic model of Mycoplasma genitalium M6320: 23 reactions and 23 genes.
The model assigns no subsystems; reactions are grouped by the KEGG pathway of their KEGG reaction, so a group may be only a fragment of its pathway. Arrows are two-way because the pipeline did not curate directions.

1. 10-Formyltetrahydrofolate:L-methionyl-tRNA N-formyltransferase, EC 2.1.2.9
   (6S)-5,6,7,8-tetrahydrofolate + N-formylmethionyl-tRNA(fMet) <=> 10-formyltetrahydrofolate(2-) + Met-tRNA(Met)  (intracellular)
   Genes: CM1_02230
   KEGG R03940

2. L-Methionine:tRNAMet ligase (AMP-forming), EC 6.1.1.10
   H(+) + diphosphate(3-) + AMP + Met-tRNA(Met) <=> ATP + L-methionine zwitterion + tRNA(Met)  (intracellular)
   Genes: CM1_00095
   KEGG R03659

3. L-Cysteine:tRNA(Cys) ligase (AMP-forming), EC 6.1.1.16
   H(+) + ATP + L-cysteine zwitterion + tRNA(Cys) <=> diphosphate(3-) + AMP + L-cysteinyl-tRNA(Cys)  (intracellular)
   Genes: CM1_01500
   KEGG R03650

4. L-Isoleucine:tRNA(Ile) ligase (AMP-forming), EC 6.1.1.5
   H(+) + diphosphate(3-) + AMP + L-isoleucyl-tRNA(Ile) <=> L-isoleucine zwitterion + ATP + tRNA(Ile)  (intracellular)
   Genes: CM1_02105
   KEGG R03656

5. L-Asparagine:tRNA(Asn) ligase (AMP-forming), EC 6.1.1.22
   H(+) + diphosphate(3-) + AMP + Asn-tRNA(Asn) <=> L-asparagine zwitterion + ATP + tRNA(Asn)  (intracellular)
   Genes: CM1_00650
   KEGG R03648

6. L-Histidine:tRNA(His) ligase (AMP-forming), EC 6.1.1.21
   H(+) + diphosphate(3-) + AMP + L-histidyl-tRNA(His) <=> L-histidine zwitterion + ATP + tRNA(His)  (intracellular)
   Genes: CM1_00165
   KEGG R03655

7. L-Phenylalanine:tRNA(Ala) ligase (AMP-forming), EC 6.1.1.20
   H(+) + diphosphate(3-) + AMP + L-phenylalanyl-tRNA(Phe) <=> ATP + tRNA(Phe) + L-phenylalanine  (intracellular)
   Genes: CM1_01155 or CM1_01160
   KEGG R03660

8. L-Arginine:tRNA(Arg) ligase (AMP-forming), EC 6.1.1.19
   2 H(+) + diphosphate(3-) + AMP + Arg-tRNA(Arg) <=> ATP + L-argininium(1+) + tRNA(Arg)  (intracellular)
   Genes: CM1_02300
   KEGG R03646

9. glycine:tRNA(Gly) ligase (AMP-forming), EC 6.1.1.14
   H(+) + diphosphate(3-) + AMP + glycyl-tRNA(Gly) <=> glycine + ATP + tRNA(Gly)  (intracellular)
   Genes: CM1_01490
   KEGG R03654

10. L-Aspartate:tRNA(Asp) ligase (AMP-forming), EC 6.1.1.12, 6.1.1.23
   ATP + L-aspartate(1-) + tRNA(Asp) <=> diphosphate(3-) + AMP + L-aspartyl-tRNA(Asn)  (intracellular)
   Genes: CM1_00170
   KEGG R05577

11. Asp-tRNA(Asn):L-glutamine amido-ligase (ADP-forming), EC 6.3.5.6
   H2O + ATP + L-glutamine zwitterion + L-aspartyl-tRNA(Asn) <=> 2 H(+) + ADP + L-glutamate + Asn-tRNA(Asn) + phosphate  (intracellular)
   Genes: CM1_00575 or CM1_00580
   KEGG R04212

12. L-glutamate:tRNA(Glu) ligase (AMP-forming), EC 6.1.1.17, 6.1.1.24
   ATP + L-glutamate + tRNA(Glu) <=> diphosphate(3-) + AMP + L-glutamyl-tRNA(Glu)  (intracellular)
   Genes: CM1_02760
   KEGG R05578

13. Glu-tRNA(Gln):L-glutamine amido-ligase(ADP-forming), EC 6.3.5.7
   H2O + ATP + L-glutamine zwitterion + L-glutamyl-tRNA(Glu) <=> 2 H(+) + ADP + L-glutamate + Gln-tRNA(Gln) + phosphate  (intracellular)
   Genes: CM1_00575 or CM1_00580
   KEGG R03905

14. L-Serine:tRNA(Ser) ligase (AMP-forming), EC 6.1.1.11
   H(+) + diphosphate(3-) + AMP + L-seryl-tRNA(Ser) <=> ATP + L-serine + tRNA(Ser)  (intracellular)
   Genes: CM1_00025
   KEGG R03662

15. L-serine:tRNASec ligase (AMP-forming), EC 6.1.1.11
   H(+) + ATP + L-serine + tRNA(Sec) <=> diphosphate(3-) + AMP + L-seryl-tRNA(Sec)  (intracellular)
   Genes: CM1_00025
   KEGG R08218

16. L-Valine:tRNAVal ligase (AMP-forming), EC 6.1.1.9
   H(+) + diphosphate(3-) + AMP + L-valyl-tRNA(Val) <=> L-valine zwitterion + ATP + tRNA(Val)  (intracellular)
   Genes: CM1_02005
   KEGG R03665

17. L-Alanine:tRNA(Ala) ligase (AMP-forming), EC 6.1.1.7
   H(+) + diphosphate(3-) + AMP + Ala-tRNA(Ala) <=> ATP + L-alanine zwitterion + tRNA(Ala)  (intracellular)
   Genes: CM1_01770
   KEGG R03038

18. L-Lysine:tRNALys ligase (AMP-forming), EC 6.1.1.6
   H(+) + ATP + L-lysinium(1+) + MNXM95609 <=> diphosphate(3-) + AMP + L-lysyl-tRNA(Lys)  (intracellular)
   Genes: CM1_00770
   KEGG R03658

19. L-Leucine:tRNA(Leu) ligase (AMP-forming), EC 6.1.1.4
   H(+) + diphosphate(3-) + AMP + Leu-tRNA(Leu) <=> L-leucine zwitterion + ATP + tRNA(Leu)  (intracellular)
   Genes: CM1_01605
   KEGG R03657

20. L-Threonine:tRNA(Thr) ligase (AMP-forming), EC 6.1.1.3
   H(+) + diphosphate(3-) + AMP + L-threonyl-tRNA(Thr) <=> L-threonine zwitterion + ATP + tRNA(Thr)  (intracellular)
   Genes: CM1_02285
   KEGG R03663

21. L-Tryptophan -tRNA(Trp) ligase (AMP-forming), EC 6.1.1.2
   H(+) + diphosphate(3-) + AMP + L-tryptophyl-tRNA(Trp) <=> ATP + tRNA(Trp) + L-tryptophan zwitterion  (intracellular)
   Genes: CM1_00715
   KEGG R03664

22. L-Tyrosine:tRNA(Tyr) ligase (AMP-forming), EC 6.1.1.1
   H(+) + diphosphate(3-) + AMP + L-tyrosyl-tRNA(Tyr) <=> ATP + L-tyrosine zwitterion + tRNA(Tyr)  (intracellular)
   Genes: CM1_02715
   KEGG R02918

23. L-proline:tRNA(Pro) ligase (AMP-forming), EC 6.1.1.15
   H(+) + diphosphate(3-) + AMP + L-prolyl-tRNA(Pro) <=> L-proline + ATP + tRNA(Pro)  (intracellular)
   Genes: CM1_01700
   KEGG R03661

Subsystem: Aminoacyl-tRNA biosynthesis